# Aminobenzoate degradation - Klebsiella michiganensis KCTC 1686
KEGG pathway kox00627
Organism: Klebsiella michiganensis KCTC 1686 (Prokaryotes > Bacteria > Enterobacteria > Klebsiella)
Projected from a reference pathway through KEGG orthologs, so not all of it need apply to this organism.
Class: Metabolism > Xenobiotics biodegradation and metabolism

Reactions:
  Benzoyl phosphate => Benzoate. Benzoyl phosphate + H2O <=> Benzoate + Orthophosphate (R01421, EC 3.6.1.7). Catalysed by acylphosphatase: KOX_16295.
  4-Hydroxybenzaldehyde => 4-Hydroxybenzoate. 4-Hydroxybenzaldehyde + NAD+ + H2O <=> 4-Hydroxybenzoate + NADH + H+ (R01293, EC 1.2.1.28). Catalysed by benzaldehyde dehydrogenase (NAD): KOX_19785.
  Benzaldehyde => Benzoate. Benzaldehyde + NAD+ + H2O <=> Benzoate + NADH + H+ (R01419, EC 1.2.1.28). Catalysed by benzaldehyde dehydrogenase (NAD): KOX_19785.
  Phenol => 4-Hydroxybenzoate. 4-Hydroxybenzoate <=> Phenol + CO2 (R01238, EC 4.1.1.61). Catalysed by vanillate/4-hydroxybenzoate decarboxylase subunit C: KOX_01000; flavin prenyltransferase: KOX_26545, KOX_02355, KOX_01005; vanillate/4-hydroxybenzoate decarboxylase subunit D: KOX_00995.
  Crotonoyl-CoA => (S)-3-Hydroxybutanoyl-CoA. (S)-3-Hydroxybutanoyl-CoA <=> Crotonoyl-CoA + H2O (R03026, EC 4.2.1.17). Catalysed by enoyl-CoA hydratase: KOX_19445.
  Benzonitrile => Benzamide. Benzonitrile + H2O <=> Benzamide (R05596, EC 4.2.1.84). Catalysed by nitrile hydratase subunit alpha: KOX_20505; nitrile hydratase subunit beta: KOX_20500.
  Benzamide => Benzoate. Benzamide + H2O <=> Benzoate + Ammonia (R05590, EC 3.5.1.4). Catalysed by amidase: KOX_09850, KOX_13720, KOX_20510.
  Gallate => 1,2,3-Trihydroxybenzene. Gallate <=> 1,2,3-Trihydroxybenzene + CO2 (R03247, EC 4.1.1.59). Catalysed by gallate decarboxylase subunit C: KOX_02350.
